One subsystem of 364410.3 (emmamglass/ProbioticsAndWomensHealth), a genome-scale metabolic model of Granulibacter bethesdensis: 7 reactions and 10 genes.
The model file names no subsystems; reactions are grouped by the subsystem or pathway that their identifiers have in BiGG, VMH, KEGG or MetaCyc, so a group may be only a fragment of its pathway.
Identifiers like vei:Veis_0353 are KEGG genes, often of other species, which seem to stand in for this genome's matching genes.

1. Indole Acetamide Hydrolase, EC 3.5.1.4
   Indole-3-acetamide + H2O -> Indoleacetate + NH3  (cytosol)
   Genes: vei:Veis_0353 or lagg:B0E33_10030 or gbc:GbCGDNIH3_1839

2. 3-Indoleacetonitrile aminohydrolase, EC 3.5.5.1
   3-Indoleacetonitrile + 2 H2O <-> NH3 + Indoleacetate  (cytosol)
   Genes: mes:Meso_0079

3. Hydorogen-peroxide:hydrogen-peroxide oxidoreductase, EC 1.11.1.21, 1.11.1.6
   2 3-Hydroxyanthranilate + 4 O2 -> 2 O2- + Cinnavalininate + 2 H2O2 + 2 H+  (cytosol)
   Genes: gbc:GbCGDNIH3_1615 or gbe:GbCGDNIH1_1969 or gbe:GbCGDNIH1_1677 or gbe:GbCGDNIH1_1598

4. 2-Oxoadipate Dehydrogenase Complex, EC 1.2.4.2, 1.8.1.4, 2.3.1.61
   2-Oxoadipate + NAD + CoA <-> Glutaryl-CoA + NADH + CO2  (cytosol)
   Genes: gbs:GbCGDNIH4_2068

5. Aromatic-L-amino-acid decarboxylase, EC 4.1.1.105, 4.1.1.28
   L-Tryptophan + H+ -> Tryptamine + CO2  (cytosol)
   Genes: gbh:GbCGDNIH2_0718

6. 5-Hydroxykynurenamine decarboxy-lyase, EC 4.1.1.28
   5-Hydroxykynurenine + H+ -> 5-Hydroxykynurenamine + CO2  (cytosol)
   Genes: gbh:GbCGDNIH2_0718

7. 5-Hydroxy-L-tryptophan decarboxy-lyase, EC 4.1.1.28
   5-Hydroxy-L-tryptophan + H+ -> Serotonin + CO2  (cytosol)
   Genes: gbh:GbCGDNIH2_0718

Subsystem: Tryptophan metabolism